Biosynthesis of secondary metabolites - Buchnera aphidicola USDA (Myzus persicae) (part 2 of 2)
KEGG pathway bapu01110
Organism: Buchnera aphidicola USDA (Myzus persicae) (Prokaryotes > Bacteria > Enterobacteria > Buchnera)
Derived from the reference map by orthology, which does not show that the pathway is active here.

## Tryptophan biosynthesis, chorismate => tryptophan (module M00023, partly present)
5. Indoleglycerol phosphate <=> L-Tryptophan. L-Serine + Indoleglycerol phosphate <=> L-Tryptophan + D-Glyceraldehyde 3-phosphate + H2O (R02722, EC 4.2.1.20). Catalysed by tryptophan synthase alpha chain: trpa (BUMPUSDA_CDS00320); tryptophan synthase beta chain: trpb (BUMPUSDA_CDS00319).

## Ornithine-ammonia cycle (module M00978, partly present)
1. Ammonia <=> L-Glutamine. Reaction R00253. No gene is listed for this step.
2. L-Glutamine <=> Carbamoyl phosphate. 2 ATP + L-Glutamine + HCO3- + H2O <=> 2 ADP + Orthophosphate + L-Glutamate + Carbamoyl phosphate (R00575, EC 6.3.5.5). Catalysed by carbamoyl-phosphate synthase large subunit: carb (BUMPUSDA_CDS00450); carbamoyl-phosphate synthase small subunit: cara (BUMPUSDA_CDS00449).
3. Carbamoyl phosphate <=> L-Citrulline. Carbamoyl phosphate + L-Ornithine <=> Orthophosphate + L-Citrulline (R01398, EC 2.1.3.3). Catalysed by ornithine carbamoyltransferase: argf (BUMPUSDA_CDS00228).
4. L-Citrulline <=> N-(L-Arginino)succinate. ATP + L-Citrulline + L-Aspartate <=> AMP + Diphosphate + N-(L-Arginino)succinate (R01954, EC 6.3.4.5). Catalysed by argininosuccinate synthase: argg (BUMPUSDA_CDS00539).
5. N-(L-Arginino)succinate <=> L-Arginine. N-(L-Arginino)succinate <=> Fumarate + L-Arginine (R01086, EC 4.3.2.1). Catalysed by argininosuccinate lyase: argh (BUMPUSDA_CDS00538).
6. L-Arginine <=> CO2 + Ammonia. Reaction R13308. No gene is listed for this step.

## C10-C20 isoprenoid biosynthesis, bacteria (module M00364, partly present)
1. Dimethylallyl diphosphate + Isopentenyl diphosphate <=> Geranyl diphosphate. Dimethylallyl diphosphate + Isopentenyl diphosphate <=> Diphosphate + Geranyl diphosphate (R01658, EC 2.5.1.1). Catalysed by farnesyl diphosphate synthase: ispa (BUMPUSDA_CDS00135).
2. Geranyl diphosphate + Isopentenyl diphosphate <=> trans,trans-Farnesyl diphosphate. Geranyl diphosphate + Isopentenyl diphosphate <=> Diphosphate + trans,trans-Farnesyl diphosphate (R02003, EC 2.5.1.10). Catalysed by farnesyl diphosphate synthase: ispa.
3. trans,trans-Farnesyl diphosphate + Isopentenyl diphosphate <=> Geranylgeranyl diphosphate. Reaction R02061. No gene is listed for this step.

## Further reactions
  L-Glutamate <=> L-Glutamyl-tRNA(Glu). tRNA(Glu) + L-Glutamate + ATP <=> L-Glutamyl-tRNA(Glu) + Diphosphate + AMP (R05578, EC 6.1.1.17). Catalysed by glutamyl-tRNA synthetase: gltx (BUMPUSDA_CDS00521).
  Glycine <=> L-Serine. 5,10-Methylenetetrahydrofolate + Glycine + H2O <=> Tetrahydrofolate + L-Serine (R00945, EC 2.1.2.1). Catalysed by glycine hydroxymethyltransferase: glya (BUMPUSDA_CDS00308).
  Glycine <=> Ammonia. Glycine + Tetrahydrofolate + NAD+ <=> 5,10-Methylenetetrahydrofolate + Ammonia + CO2 + NADH + H+ (R01221, EC 1.4.1.27). Catalysed by dihydrolipoyl dehydrogenase: lpda (BUMPUSDA_CDS00387).
  Anthraniloyl-CoA <=> 2-Methylquinolin-4-ol. Anthraniloyl-CoA + 2 Malonyl-CoA <=> 2-Methylquinolin-4-ol + 3 CO2 + 3 CoA (R12049, EC 2.3.1.-). Catalysed by acyl carrier protein: acpp (BUMPUSDA_CDS00244).
  Indoleglycerol phosphate <=> Indole. Indoleglycerol phosphate <=> Indole + D-Glyceraldehyde 3-phosphate (R02340, EC 4.2.1.20). Catalysed by tryptophan synthase alpha chain: trpa; tryptophan synthase beta chain: trpb.
  L-Methionine <=> S-Adenosyl-L-methionine. Orthophosphate + Diphosphate + S-Adenosyl-L-methionine <=> ATP + L-Methionine + H2O (R00177, EC 2.5.1.6). Catalysed by S-adenosylmethionine synthetase: metk (BUMPUSDA_CDS00191).
  3-Methyl-2-oxobutanoic acid <=> 2-Dehydropantoate. 5,10-Methylenetetrahydrofolate + 3-Methyl-2-oxobutanoic acid + H2O <=> Tetrahydrofolate + 2-Dehydropantoate (R01226, EC 2.1.2.11). Catalysed by 3-methyl-2-oxobutanoate hydroxymethyltransferase: panb (BUMPUSDA_CDS00397).
  (R)-Pantoate + beta-Alanine <=> Pantothenate. ATP + (R)-Pantoate + beta-Alanine <=> AMP + Diphosphate + Pantothenate (R02473, EC 6.3.2.1). Catalysed by pantoate--beta-alanine ligase: panc (BUMPUSDA_CDS00398).
  Chorismate <=> Prephenate (R01715, EC 5.4.99.5). Catalysed by chorismate mutase / prephenate dehydratase: phea (BUMPUSDA_CDS00205).
  Prephenate <=> Phenylpyruvate. Prephenate <=> Phenylpyruvate + H2O + CO2 (R01373, EC 4.2.1.51). Catalysed by chorismate mutase / prephenate dehydratase: phea.
  Phenylpyruvate <=> L-Phenylalanine. L-Phenylalanine + 2-Oxoglutarate <=> Phenylpyruvate + L-Glutamate (R00694, EC 2.6.1.9). Catalysed by histidinol-phosphate aminotransferase: hisc.
  L-Arogenate <=> L-Phenylalanine. L-Arogenate <=> L-Phenylalanine + H2O + CO2 (R00691, EC 4.2.1.51). Catalysed by chorismate mutase / prephenate dehydratase: phea.
  L-Glutamate + L-Cysteine => gamma-L-Glutamyl-L-cysteine. ATP + L-Glutamate + L-Cysteine <=> ADP + Orthophosphate + gamma-L-Glutamyl-L-cysteine (R00894, EC 6.3.2.2). Catalysed by glutamate---cysteine ligase: gsha (BUMPUSDA_CDS00192).
  trans,trans-Farnesyl diphosphate <=> di-trans,poly-cis-Undecaprenyl diphosphate. trans,trans-Farnesyl diphosphate + 8 Isopentenyl diphosphate <=> di-trans,poly-cis-Undecaprenyl diphosphate + 8 Diphosphate (R06447, EC 2.5.1.31). Catalysed by undecaprenyl diphosphate synthase: upps (BUMPUSDA_CDS00358).
  Acyl-carrier protein + Malonyl-CoA <=> Malonyl-[acyl-carrier protein]. Malonyl-CoA + Acyl-carrier protein <=> CoA + Malonyl-[acyl-carrier protein] (R01626, EC 2.3.1.39). Catalysed by [acyl-carrier-protein] S-malonyltransferase: fabd (BUMPUSDA_CDS00246).
  Malonyl-CoA <=> Dodecanoyl-[acyl-carrier protein]. Malonyl-CoA + Acetyl-CoA <=> Dodecanoyl-[acyl-carrier protein] (R11671). Catalysed by 3-oxoacyl-[acyl-carrier protein] reductase: fabg (BUMPUSDA_CDS00245); enoyl-[acyl-carrier protein] reductase I: fabi (BUMPUSDA_CDS00331); [acyl-carrier-protein] S-malonyltransferase: fabd.
  Pyruvate <=> Phosphoenolpyruvate. ATP + Pyruvate <=> ADP + Phosphoenolpyruvate (R00200, EC 2.7.1.40). Catalysed by pyruvate kinase: pyka (BUMPUSDA_CDS00273).
  Pyruvate <=> Acetyl-CoA. Pyruvate + CoA + NAD+ <=> Acetyl-CoA + CO2 + NADH + H+ (R00209, EC 1.2.1.104). Catalysed by pyruvate dehydrogenase E1 component: acee (BUMPUSDA_CDS00389); dihydrolipoyl dehydrogenase: lpda; pyruvate dehydrogenase E2 component (dihydrolipoyllysine-residue acetyltransferase): acef (BUMPUSDA_CDS00388).
  L-Tyrosine <=> 3-(4-Hydroxyphenyl)pyruvate. L-Tyrosine + 2-Oxoglutarate <=> 3-(4-Hydroxyphenyl)pyruvate + L-Glutamate (R00734, EC 2.6.1.9). Catalysed by histidinol-phosphate aminotransferase: hisc.
  Dimethylallyl diphosphate <=> tRNA containing 6-isopentenyladenosine. Dimethylallyl diphosphate + tRNA adenine <=> Diphosphate + tRNA containing 6-isopentenyladenosine (R01122, EC 2.5.1.75). Catalysed by tRNA dimethylallyltransferase: miaa (BUMPUSDA_CDS00036).
  Dimethylallyl diphosphate <=> 1-Hydroxy-2-methyl-2-butenyl 4-diphosphate. Dimethylallyl diphosphate + 2 Oxidized ferredoxin + H2O <=> 1-Hydroxy-2-methyl-2-butenyl 4-diphosphate + 2 Reduced ferredoxin + 2 H+ (R08210, EC 1.17.7.4). Catalysed by 4-hydroxy-3-methylbut-2-en-1-yl diphosphate reductase: isph.
  2-Oxoglutarate <=> Succinyl-CoA. 2-Oxoglutarate + CoA + NAD+ <=> Succinyl-CoA + CO2 + NADH + H+ (R08549, EC 1.2.1.105). Catalysed by 2-oxoglutarate dehydrogenase E1 component: suca (BUMPUSDA_CDS00294); dihydrolipoyl dehydrogenase: lpda; 2-oxoglutarate dehydrogenase E2 component (dihydrolipoamide succinyltransferase): sucb (BUMPUSDA_CDS00293).
  L-Glutamate <=> N-Acetyl-L-glutamate. Acetyl-CoA + L-Glutamate <=> CoA + N-Acetyl-L-glutamate (R00259, EC 2.3.1.1). Catalysed by amino-acid N-acetyltransferase: arga (BUMPUSDA_CDS00143).
  N-Acetyl-L-glutamate <=> N-Acetyl-L-glutamate 5-phosphate. ATP + N-Acetyl-L-glutamate <=> ADP + N-Acetyl-L-glutamate 5-phosphate (R02649, EC 2.7.2.8). Catalysed by acetylglutamate kinase: argb (BUMPUSDA_CDS00540).
  Heme <=> Heme O. Heme + H2O + trans,trans-Farnesyl diphosphate <=> Heme O + Diphosphate (R07411, EC 2.5.1.141). Catalysed by heme o synthase: cyoe (BUMPUSDA_CDS00132).
  3-Phospho-D-glycerate <=> 3-Phospho-D-glyceroyl phosphate. ATP + 3-Phospho-D-glycerate <=> ADP + 3-Phospho-D-glyceroyl phosphate (R01512, EC 2.7.2.3). Catalysed by phosphoglycerate kinase: pgk (BUMPUSDA_CDS00149).
  O-Phospho-L-serine <=> 3-Phosphonooxypyruvate. O-Phospho-L-serine + 2-Oxoglutarate <=> 3-Phosphonooxypyruvate + L-Glutamate (R04173, EC 2.6.1.52). Catalysed by phosphoserine aminotransferase: serc (BUMPUSDA_CDS00283).
  2-(2'-Methylthio)ethylmalic acid <=> 3-(2'-Methylthio)ethylmalic acid (R08620, EC 4.2.1.170). Catalysed by 3-isopropylmalate/(R)-2-methylmalate dehydratase large subunit: leuC.
  L-Homocysteine <=> L-Methionine. 5-Methyltetrahydropteroyltri-L-glutamate + L-Homocysteine <=> Tetrahydropteroyltri-L-glutamate + L-Methionine (R04405, EC 2.1.1.14). Catalysed by 5-methyltetrahydropteroyltriglutamate--homocysteine methyltransferase: mete (BUMPUSDA_CDS00555).
  2-Phospho-D-glycerate <=> Phosphoenolpyruvate. 2-Phospho-D-glycerate <=> Phosphoenolpyruvate + H2O (R00658, EC 4.2.1.11). Catalysed by enolase 1/2/3: eno (BUMPUSDA_CDS00184).
  2-Phospho-D-glycerate <=> 3-Phospho-D-glycerate (R01518, EC 5.4.2.11). Catalysed by 2,3-bisphosphoglycerate-dependent phosphoglycerate mutase: gpma (BUMPUSDA_CDS00292).
  Ammonia <=> L-Glutamine. L-Glutamine + H2O <=> L-Glutamate + Ammonia (R00256, EC 6.3.5.5). Catalysed by carbamoyl-phosphate synthase large subunit: carb; carbamoyl-phosphate synthase small subunit: cara.
  N-Acetyl-L-glutamate 5-semialdehyde <=> N-Acetyl-L-glutamate 5-phosphate. N-Acetyl-L-glutamate 5-semialdehyde + Orthophosphate + NADP+ <=> N-Acetyl-L-glutamate 5-phosphate + NADPH + H+ (R03443, EC 1.2.1.38). Catalysed by N-acetyl-gamma-glutamyl-phosphate reductase: argc (BUMPUSDA_CDS00541).
  S-Adenosylmethioninamine + Putrescine <=> Spermidine. S-Adenosylmethioninamine + Putrescine <=> 5'-Methylthioadenosine + Spermidine (R01920, EC 2.5.1.16). Catalysed by spermidine synthase: spee (BUMPUSDA_CDS00385).
  D-Ribulose 5-phosphate <=> D-Xylulose 5-phosphate (R01529, EC 5.1.3.1). Catalysed by ribulose-phosphate 3-epimerase: rpe (BUMPUSDA_CDS00066).
  D-Fructose 6-phosphate <=> D-Fructose 1,6-bisphosphate. ATP + D-Fructose 6-phosphate <=> ADP + D-Fructose 1,6-bisphosphate (R00756, EC 2.7.1.11). Catalysed by 6-phosphofructokinase 1: pfka (BUMPUSDA_CDS00291).
  D-Fructose 1,6-bisphosphate <=> Glycerone phosphate + D-Glyceraldehyde 3-phosphate (R01068, EC 4.1.2.13). Catalysed by fructose-bisphosphate aldolase, class II: fba (BUMPUSDA_CDS00148).
  D-Glyceraldehyde 3-phosphate <=> Glycerone phosphate (R01015, EC 5.3.1.1). Catalysed by triosephosphate isomerase (TIM): tpia (BUMPUSDA_CDS00289).
  D-Glyceraldehyde 3-phosphate <=> 3-Phospho-D-glyceroyl phosphate. D-Glyceraldehyde 3-phosphate + Orthophosphate + NAD+ <=> 3-Phospho-D-glyceroyl phosphate + NADH + H+ (R01061, EC 1.2.1.12). Catalysed by glyceraldehyde 3-phosphate dehydrogenase (phosphorylating): gapa (BUMPUSDA_CDS00299).
  D-Glyceraldehyde 3-phosphate + D-Fructose 6-phosphate <=> D-Erythrose 4-phosphate + D-Xylulose 5-phosphate. D-Fructose 6-phosphate + D-Glyceraldehyde 3-phosphate <=> D-Erythrose 4-phosphate + D-Xylulose 5-phosphate (R01067, EC 2.2.1.1). Catalysed by transketolase: tktb (BUMPUSDA_CDS00500).
  D-Glyceraldehyde 3-phosphate + Sedoheptulose 7-phosphate <=> D-Xylulose 5-phosphate + D-Ribose 5-phosphate. Sedoheptulose 7-phosphate + D-Glyceraldehyde 3-phosphate <=> D-Ribose 5-phosphate + D-Xylulose 5-phosphate (R01641, EC 2.2.1.1). Catalysed by transketolase: tktb.
  D-Ribose 5-phosphate <=> 5-Phospho-alpha-D-ribose 1-diphosphate. ATP + D-Ribose 5-phosphate <=> AMP + 5-Phospho-alpha-D-ribose 1-diphosphate (R01049, EC 2.7.6.1). Catalysed by ribose-phosphate pyrophosphokinase: prsa (BUMPUSDA_CDS00425).
  D-Ribose 5-phosphate <=> D-Ribulose 5-phosphate (R01056, EC 5.3.1.6). Catalysed by ribose 5-phosphate isomerase A: rpia (BUMPUSDA_CDS00187).
  D-Glyceraldehyde 3-phosphate + Sedoheptulose 7-phosphate <=> D-Erythrose 4-phosphate + D-Fructose 6-phosphate. Sedoheptulose 7-phosphate + D-Glyceraldehyde 3-phosphate <=> D-Erythrose 4-phosphate + D-Fructose 6-phosphate (R08575, EC 2.2.1.2). Catalysed by transaldolase: tala (BUMPUSDA_CDS00501).
  2-Oxoadipate <=> Glutaryl-CoA. 2-Oxoadipate + CoA + NAD+ <=> Glutaryl-CoA + CO2 + NADH + H+ (R01933, EC 1.2.1.-). Catalysed by dihydrolipoyl dehydrogenase: lpda; 2-oxoglutarate dehydrogenase E2 component (dihydrolipoamide succinyltransferase): sucb.
  Indole <=> L-Tryptophan. L-Serine + Indole <=> L-Tryptophan + H2O (R00674, EC 4.2.1.20). Catalysed by tryptophan synthase alpha chain: trpa; tryptophan synthase beta chain: trpb.
  S-Adenosyl-L-methionine <=> S-Adenosylmethioninamine. S-Adenosyl-L-methionine + H+ <=> S-Adenosylmethioninamine + CO2 (R00178, EC 4.1.1.50). Catalysed by S-adenosylmethionine decarboxylase: sped (BUMPUSDA_CDS00386).
  alpha-D-Glucose 6-phosphate <=> beta-D-Glucose 6-phosphate (R02739, EC 5.3.1.9). Catalysed by glucose-6-phosphate isomerase: pgi (BUMPUSDA_CDS00032).
  beta-D-Glucose 6-phosphate <=> D-Glucono-1,5-lactone 6-phosphate. beta-D-Glucose 6-phosphate + NADP+ <=> D-Glucono-1,5-lactone 6-phosphate + NADPH + H+ (R02736, EC 1.1.1.363, 1.1.1.49). Catalysed by glucose-6-phosphate 1-dehydrogenase: zwf (BUMPUSDA_CDS00272).
  D-Glucono-1,5-lactone 6-phosphate <=> 6-Phospho-D-gluconate. D-Glucono-1,5-lactone 6-phosphate + H2O <=> 6-Phospho-D-gluconate (R02035, EC 3.1.1.31). Catalysed by 6-phosphogluconolactonase: ybhe (BUMPUSDA_CDS00304).
  6-Phospho-D-gluconate <=> D-Ribulose 5-phosphate. 6-Phospho-D-gluconate + NADP+ <=> D-Ribulose 5-phosphate + CO2 + NADPH + H+ (R01528, EC 1.1.1.44). Catalysed by 6-phosphogluconate dehydrogenase: gnd (BUMPUSDA_CDS00487).
  6-Phospho-D-gluconate <=> D-Ribulose 5-phosphate. 6-Phospho-D-gluconate + NAD+ <=> D-Ribulose 5-phosphate + CO2 + NADH + H+ (R10221, EC 1.1.1.343). Catalysed by 6-phosphogluconate dehydrogenase: gnd.
  beta-D-Glucose 6-phosphate <=> D-Glucono-1,5-lactone 6-phosphate. beta-D-Glucose 6-phosphate + NAD+ <=> D-Glucono-1,5-lactone 6-phosphate + NADH + H+ (R10907, EC 1.1.1.363). Catalysed by glucose-6-phosphate 1-dehydrogenase: zwf.
  alpha-D-Glucose 6-phosphate <=> beta-D-Fructose 6-phosphate (R02740, EC 5.3.1.9). Catalysed by glucose-6-phosphate isomerase: pgi.
  alpha-D-Glucose 6-phosphate <=> D-Fructose 6-phosphate (R13199, EC 5.3.1.9). Catalysed by glucose-6-phosphate isomerase: pgi.
  D-Glucose 6-phosphate <=> D-Fructose 6-phosphate (R00771, EC 5.3.1.9). Catalysed by glucose-6-phosphate isomerase: pgi.
  1D-myo-Inositol 3-phosphate <=> myo-Inositol. 1D-myo-Inositol 3-phosphate + H2O <=> myo-Inositol + Orthophosphate (R01187, EC 3.1.3.25). Catalysed by myo-inositol-1(or 4)-monophosphatase: suhb (BUMPUSDA_CDS00312).
  Aminofructose 6-phosphate <=> Iminoerythrose 4-phosphate. Aminofructose 6-phosphate + D-Ribose 5-phosphate <=> Iminoerythrose 4-phosphate + Sedoheptulose 7-phosphate (R06590, EC 2.2.1.1). Catalysed by transketolase: tktb.
  AMP <=> ADP. ATP + AMP <=> 2 ADP (R00127, EC 2.7.4.3). Catalysed by adenylate kinase: adk (BUMPUSDA_CDS00114).
  IMP <=> 1-(5'-Phosphoribosyl)-5-formamido-4-imidazolecarboxamide. IMP + H2O <=> 1-(5'-Phosphoribosyl)-5-formamido-4-imidazolecarboxamide (R01127, EC 3.5.4.10). Catalysed by phosphoribosylaminoimidazolecarboxamide formyltransferase / IMP cyclohydrolase: purh (BUMPUSDA_CDS00554).
  Xanthosine 5'-phosphate <=> Xanthine. Xanthosine 5'-phosphate + Diphosphate <=> Xanthine + 5-Phospho-alpha-D-ribose 1-diphosphate (R02142, EC 2.4.2.22, 2.4.2.8). Catalysed by hypoxanthine phosphoribosyltransferase: hpt (BUMPUSDA_CDS00399); xanthine phosphoribosyltransferase: gpt (BUMPUSDA_CDS00345).
  Xanthosine <=> Xanthine. Xanthosine + Orthophosphate <=> Xanthine + alpha-D-Ribose 1-phosphate (R02297, EC 2.4.2.1). Catalysed by purine-nucleoside phosphorylase: deod (BUMPUSDA_CDS00063).
  L-Asparagine <=> L-Aspartate. L-Asparagine + H2O <=> L-Aspartate + Ammonia (R00485, EC 3.5.1.1). Catalysed by L-asparaginase: ansa (BUMPUSDA_CDS00060).
  Sulfate <=> Adenylyl sulfate. ATP + Sulfate <=> Diphosphate + Adenylyl sulfate (R00529, EC 2.7.7.4). Catalysed by sulfate adenylyltransferase subunit 1: cysn (BUMPUSDA_CDS00176); sulfate adenylyltransferase subunit 2: cysd (BUMPUSDA_CDS00175).
  N-Acetylornithine <=> L-Ornithine. N-Acetylornithine + H2O <=> Acetate + L-Ornithine (R00669, EC 3.5.1.16). Catalysed by acetylornithine deacetylase: arge (BUMPUSDA_CDS00542).
  Apo-[acyl-carrier protein] <=> Acyl-carrier protein. CoA + Apo-[acyl-carrier protein] <=> Adenosine 3',5'-bisphosphate + Acyl-carrier protein (R01625, EC 2.7.8.7). Catalysed by holo-[acyl-carrier protein] synthase: acps (BUMPUSDA_CDS00340).
  N-Acetylornithine <=> N-Acetyl-L-glutamate 5-semialdehyde. N-Acetylornithine + 2-Oxoglutarate <=> N-Acetyl-L-glutamate 5-semialdehyde + L-Glutamate (R02283, EC 2.6.1.11). Catalysed by acetylornithine/N-succinyldiaminopimelate aminotransferase: argd (BUMPUSDA_CDS00069).
  1-(5'-Phosphoribosyl)-5-amino-4-(N-succinocarboxamide)-imidazole <=> 1-(5'-Phosphoribosyl)-5-amino-4-imidazolecarboxamide. 1-(5'-Phosphoribosyl)-5-amino-4-(N-succinocarboxamide)-imidazole <=> Fumarate + 1-(5'-Phosphoribosyl)-5-amino-4-imidazolecarboxamide (R04559, EC 4.3.2.2). Catalysed by adenylosuccinate lyase: purb (BUMPUSDA_CDS00333).
  1-(5'-Phosphoribosyl)-5-amino-4-imidazolecarboxamide <=> 1-(5'-Phosphoribosyl)-5-formamido-4-imidazolecarboxamide. 10-Formyltetrahydrofolate + 1-(5'-Phosphoribosyl)-5-amino-4-imidazolecarboxamide <=> Tetrahydrofolate + 1-(5'-Phosphoribosyl)-5-formamido-4-imidazolecarboxamide (R04560, EC 2.1.2.3). Catalysed by phosphoribosylaminoimidazolecarboxamide formyltransferase / IMP cyclohydrolase: purh.
  Enzyme N6-(dihydrolipoyl)lysine + NAD+ <=> Enzyme N6-(lipoyl)lysine + NADH + H+ (R07618, EC 1.8.1.4). Catalysed by dihydrolipoyl dehydrogenase: lpda.

## Modules complete in this genome
  Cysteine biosynthesis, serine => cysteine (M00021)
  Shikimate pathway, phosphoenolpyruvate + erythrose-4P => chorismate (M00022)
  Histidine biosynthesis, PRPP => histidine (M00026)
  Threonine biosynthesis, aspartate => homoserine => threonine (M00018)
  Leucine biosynthesis, 2-oxoisovalerate => 2-oxoisocaproate (M00432)

## Related pathways
  Glycolysis / Gluconeogenesis; Citrate cycle (TCA cycle); Pentose phosphate pathway; Arginine biosynthesis; Purine metabolism; Alanine, aspartate and glutamate metabolism; Glycine, serine and threonine metabolism; Monobactam biosynthesis; Cysteine and methionine metabolism; Valine, leucine and isoleucine degradation; Valine, leucine and isoleucine biosynthesis; Lysine biosynthesis; Histidine metabolism; Phenylalanine, tyrosine and tryptophan biosynthesis; Cyanoamino acid metabolism; Starch and sucrose metabolism; Glyoxylate and dicarboxylate metabolism; Riboflavin metabolism; Pantothenate and CoA biosynthesis; Porphyrin metabolism; Terpenoid backbone biosynthesis; Biosynthesis of various plant secondary metabolites
